One subsystem of genericHuman (SysBioChalmers/LiverCellMetabolismSimulation), a genome-scale metabolic model of Homo sapiens: 170 reactions and 213 genes.

1. Gamma-Glutamyltransferase, EC 2.3.2.2
   leukotriene C4 → 5-L-gamma-glutamyl + LTD4  (compartment s)
   Genes: GGT5 or GGT1 or GGT7 or GGT6 or GGT3P

2. Membrane Dipeptidase, EC 3.4.13.19
   H2O + LTD4 → glycine + leukotriene E4  (compartment s)
   Genes: DPEP1 or DPEP3 or DPEP2

3. HMR_1088, EC 2.3.1.-
   CoA + N-acetyl-LTE4 ⇌ acetyl-CoA + leukotriene E4  (cytosol)
   Genes: ZDHHC6 or HHAT or LPCAT2 or NAT14 or SH3GLB1 or ZDHHC8 or PNPLA3 or NAA10 or PORCN or ZDHHC15 or PLA2G15 or ZDHHC2 or YKT6 or NAT9 or NAA40 or LPCAT3 or NAA50 or NAA60 or LPGAT1 or MBOAT7 or PLAAT2 or NAT10 or ZDHHC4 or ESCO1 or MBOAT2 or NAT8 or LIPT1 or LPCAT1 or ZDHHC7 or ZDHHC5 or ZDHHC1 or ZDHHC12 or ZDHHC3 or ZDHHC19 or NAT16 or ZDHHC16 or ESCO2 or MBOAT1 or LCLAT1 or NAA20 or ZDHHC24 or ZDHHC14 or ZDHHC21 or LPCAT4 or ZDHHC13 or ZDHHC22 or MBOAT4 or ZDHHC20 or DGAT2L6 or ZDHHC23 or SATL1 or ZDHHC17 or ZDHHC9 or ZDHHC11 or GLYATL3 or ZDHHC18 or DGAT2L7P or ZDHHC11B or NAA80 or NAT8B

4. HMR_1087
   leukotriene E4 → 11-trans-LTE4  (cytosol)

5. HMR_1091, EC 2.3.1.-
   CoA + N-acetyl-LTE4 ⇌ acetyl-CoA + leukotriene E4  (nucleus)
   Genes: ZDHHC6 or HHAT or LPCAT2 or NAT14 or SH3GLB1 or ZDHHC8 or PNPLA3 or NAA10 or PORCN or ZDHHC15 or PLA2G15 or ZDHHC2 or YKT6 or NAT9 or NAA40 or LPCAT3 or NAA50 or NAA60 or LPGAT1 or MBOAT7 or PLAAT2 or NAT10 or ZDHHC4 or ESCO1 or MBOAT2 or NAT8 or LIPT1 or LPCAT1 or ZDHHC7 or ZDHHC5 or ZDHHC1 or ZDHHC12 or ZDHHC3 or ZDHHC19 or NAT16 or ZDHHC16 or ESCO2 or MBOAT1 or LCLAT1 or NAA20 or ZDHHC24 or ZDHHC14 or ZDHHC21 or LPCAT4 or ZDHHC13 or ZDHHC22 or MBOAT4 or ZDHHC20 or DGAT2L6 or ZDHHC23 or SATL1 or ZDHHC17 or ZDHHC9 or ZDHHC11 or GLYATL3 or ZDHHC18 or DGAT2L7P or ZDHHC11B or NAA80 or NAT8B

6. HMR_1093, EC 1.13.11.31, 1.13.11.34
   5,6-epoxytetraene + H2O + NADP+ ⇌ H+ + leukotriene A4 + NADPH + O2  (cytosol)
   Genes: ALOX5 or ALOX12

7. HMR_1080, EC 3.3.2.6, 3.4.11.6
   H2O + leukotriene A4 → leukotriene B4  (cytosol)
   Genes: LTA4H or RNPEP

8. HMR_1100, EC 1.1.1.184
   leukotriene B4 + NAD+ → 12-keto-LTB4 + H+ + NADH  (cytosol)
   Genes: DHRS4 or CBR1 or CBR3

9. HMR_1107, EC 1.14.13.30
   12-keto-LTB4 + H+ + NADPH + O2 → 12-oxo-20-hydroxy-LTB4 + H2O + NADP+  (cytosol)
   Genes: CYP4F11 or CYP4F22 or CYP4F2 or CYP4F8 or CYP4F3

10. HMR_1109, EC 1.14.13.30
   12-oxo-20-hydroxy-LTB4 + H+ + NADPH + O2 → 12-oxo-20-dihydroxy-LTB4 + H2O + NADP+  (cytosol)
   Genes: CYP4F11 or CYP4F22 or CYP4F2 or CYP4F8 or CYP4F3

11. HMR_1111, EC 1.14.13.30
   12-oxo-20-dihydroxy-LTB4 + H+ + NADPH + O2 → 12-oxo-20-trihydroxy-LTB4 + H2O + NADP+  (cytosol)
   Genes: CYP4F11 or CYP4F22 or CYP4F2 or CYP4F8 or CYP4F3

12. HMR_1114
   12-oxo-20-carboxy-LTB4 + H2O ⇌ 12-oxo-20-trihydroxy-LTB4  (cytosol)

13. HMR_1113
   12,20-dioxo-LTB4 + H2O ⇌ 12-oxo-20-dihydroxy-LTB4  (cytosol)

14. HMR_1119, EC 2.5.1.18
   12-keto-LTB4 + GSH ⇌ 12-oxo-c-LTB3  (cytosol)
   Genes: MGST1 or GSTO2 or GSTP1 or MGST2 or GSTT2 or GSTZ1 or GSTT2B or GSTM1 or GSTM5 or GSTM3 or MGST3 or PTGES or GSTO1 or HPGDS or GSTM4 or GSTA4 or GSTA3 or GSTA5 or ENSG00000184674 or GSTK1 or GSTM2 or GSTA1 or GSTA2

15. HMR_1123, EC 1.1.1.184
   10,11-dihydro-12R-hydroxy-LTC4 + NADP+ ⇌ 12-oxo-c-LTB3 + H+ + NADPH  (cytosol)
   Genes: DHRS4 or CBR1 or CBR3

16. HMR_1228, EC 1.3.1.-
   12-keto-LTB4 + H+ + NADH → 10,11-dihydro-12-oxo-LTB4 + NAD+  (cytosol)
   Genes: PTGR1 or HSD17B12 or TECRL

17. HMR_1231, EC 1.1.1.184
   10,11-dihydro-12-oxo-LTB4 + H+ + NADPH → 10,11-dihydro-LTB4 + NADP+  (cytosol)
   Genes: DHRS4 or CBR1 or CBR3

18. HMR_1234, EC 1.14.13.30
   10,11-dihydro-LTB4 + H+ + NADPH + O2 → 20-OH-10,11-dihydro-LTB4 + H2O + NADP+  (cytosol)
   Genes: CYP4F11 or CYP4F22 or CYP4F2 or CYP4F8 or CYP4F3

19. HMR_1236, EC 1.14.13.30
   20-OH-10,11-dihydro-LTB4 + H+ + NADPH + O2 → 10,11-dihydro-20-dihydroxy-LTB4 + H2O + NADP+  (cytosol)
   Genes: CYP4F11 or CYP4F22 or CYP4F2 or CYP4F8 or CYP4F3

20. HMR_1238, EC 1.14.13.30
   10,11-dihydro-20-dihydroxy-LTB4 + H+ + NADPH + O2 → 10,11-dihydro-20-trihydroxy-LTB4 + H2O + NADP+  (cytosol)
   Genes: CYP4F11 or CYP4F22 or CYP4F2 or CYP4F8 or CYP4F3

21. HMR_1241
   10,11-dihydro-20-trihydroxy-LTB4 ⇌ 20-COOH-10,11-dihydro-LTB4 + H2O  (cytosol)

22. HMR_1244, EC 1.1.1.184
   20-COOH-10,11-dihydro-LTB4 + NADP+ → 20-COOH-LTB4 + H+ + NADPH  (cytosol)
   Genes: DHRS4 or CBR1 or CBR3

23. HMR_1132, EC 1.2.1.3
   20-COOH-LTB4 + H+ + NADH ⇌ 20-oxo-LTB4 + H2O + NAD+  (cytosol)
   Genes: ALDH3A2 or ALDH2 or ALDH1B1 or ALDH9A1 or ALDH7A1

24. Alcohol Dehydrogenase, EC 1.1.1.1
   20-OH-LTB4 + NAD+ ⇌ 20-oxo-LTB4 + H+ + NADH  (cytosol)
   Genes: ADHFE1 or ADH6 or ADH1A or ADH7 or ADH1B or ADH5 or ADH4 or ADH1C

25. HMR_1248, EC 6.2.1.3
   20-COOH-LTB4 + ATP + CoA ⇌ 20-CoA-20-oxo-LTB4 + AMP + PPi  (cytosol)
   Genes: ACSL4 or ACSBG1 or ACSL3 or ACSBG2 or SLC27A2 or ACSL1 or ACSL6 or ACSL5

26. HMR_1263, EC 6.2.1.3
   10,11-dihydro-LTB4-CoA + AMP + PPi ⇌ 10,11-dihydro-LTB4 + ATP + CoA  (cytosol)
   Genes: ACSL4 or ACSBG1 or ACSL3 or ACSBG2 or SLC27A2 or ACSL1 or ACSL6 or ACSL5

27. HMR_1285
   10,11-dihydro-12-epi-LTB4 ⇌ 10,11-dihydro-LTB4  (cytosol)

28. Carbonyl Reductase (NADPH), EC 1.1.1.184
   10,11-dihydro-12-epi-LTB4 + NADP+ ⇌ 10,11-dihydro-12-oxo-LTB4 + H+ + NADPH  (cytosol)
   Genes: DHRS4 or CBR1 or CBR3

29. Leukotriene-B4 20-Monooxygenase, EC 1.14.13.30
   H+ + leukotriene B4 + NADPH + O2 → 20-OH-LTB4 + H2O + NADP+  (cytosol)
   Genes: CYP4F11 or CYP4F22 or CYP4F2 or CYP4F8 or CYP4F3

30. HMR_1137, EC 1.14.13.30
   20-OH-LTB4 + H+ + NADPH + O2 → 20-dihydroxy-LTB4 + H2O + NADP+  (cytosol)
   Genes: CYP4F11 or CYP4F22 or CYP4F2 or CYP4F8 or CYP4F3

31. HMR_1139, EC 1.14.13.30
   20-dihydroxy-LTB4 + H+ + NADPH + O2 → 20-trihydroxy-LTB4 + H2O + NADP+  (cytosol)
   Genes: CYP4F11 or CYP4F22 or CYP4F2 or CYP4F8 or CYP4F3

32. Leukotriene-C4 Synthase, EC 4.4.1.20
   GSH + leukotriene A4 → leukotriene C4  (cytosol)
   Genes: LTC4S

33. HMR_4796, EC 2.3.2.2
   H2O + leukotriene C4 → glutamate + LTD4  (cytosol)
   Genes: GGT5 or GGT1 or GGTLC2 or GGT7 or ENSG00000133475 or GGT6 or ENSG00000183038

34. HMR_1092
   2 H+ + leukotriene A4 → 12-epi-LTB4  (cytosol)

35. HMR_1096, EC 1.13.11.31, 1.13.11.34
   H+ + leukotriene A4 + NADPH + O2 → 5,6-epoxytetraene + H2O + NADP+  (nucleus)
   Genes: ALOX5 or ALOX12

36. HMR_1098, EC 1.1.1.-
   13,14-dihydro-15-oxo-lipoxin A4 + NADP+ ⇌ 15-oxo-lipoxin A4 + H+ + NADPH  (cytosol)
   Genes: HSD17B14 or HSD3B7 or DHRS2 or HTATIP2 or ENSG00000112474 or RDH10 or MDH1B or RDH12 or CBR4 or CTBP1 or RDH13 or BDH2 or HSD11B1L or SDR9C7 or SDR16C5 or HSD11B2 or SDR42E2 or SDR42E1 or WWOX or AKR1C1 or ENSG00000196326 or ADH5 or AKR1B10 or HSD17B11 or AKR1C4 or HSD17B8 or ENSG00000225312 or AKR1B15 or ENSG00000228357 or ENSG00000228712 or ENSG00000232357 or RDH14

37. HMR_1097, EC 1.1.1.141
   15-oxo-lipoxin A4 + H+ + NADH ⇌ lipoxin A4 + NAD+  (cytosol)
   Genes: HPGD

38. HMR_1099, EC 1.1.1.141
   13,14-dihydro-15-oxo-lipoxin A4 + H+ + NADPH ⇌ 13,14-dihydro-lipoxin A4 + NADP+  (cytosol)
   Genes: HPGD

39. HMR_1101, EC 1.1.1.184
   leukotriene B4 + NAD+ → 12-keto-LTB4 + H+ + NADH  (mitochondrion)
   Genes: DHRS4 or CBR1 or CBR3

40. HMR_1120, EC 2.5.1.18
   12-keto-LTB4 + GSH ⇌ 12-oxo-c-LTB3  (mitochondrion)
   Genes: MGST1 or GSTO2 or GSTP1 or MGST2 or GSTT2 or GSTZ1 or GSTT2B or GSTM1 or GSTM5 or GSTM3 or MGST3 or PTGES or GSTO1 or HPGDS or GSTM4 or GSTA4 or GSTA3 or GSTA5 or ENSG00000184674 or GSTK1 or GSTM2 or GSTA1 or GSTA2

41. HMR_1124, EC 1.1.1.184
   10,11-dihydro-12R-hydroxy-LTC4 + NADP+ ⇌ 12-oxo-c-LTB3 + H+ + NADPH  (mitochondrion)
   Genes: DHRS4 or CBR1 or CBR3

42. HMR_1229, EC 1.3.1.-
   12-keto-LTB4 + H+ + NADH → 10,11-dihydro-12-oxo-LTB4 + NAD+  (mitochondrion)
   Genes: PTGR1 or HSD17B12 or TECRL

43. HMR_1232, EC 1.1.1.184
   10,11-dihydro-12-oxo-LTB4 + H+ + NADPH → 10,11-dihydro-LTB4 + NADP+  (mitochondrion)
   Genes: DHRS4 or CBR1 or CBR3

44. HMR_1264, EC 6.2.1.3
   10,11-dihydro-LTB4-CoA + AMP + PPi ⇌ 10,11-dihydro-LTB4 + ATP + CoA  (mitochondrion)
   Genes: ACSL4 or ACSBG1 or ACSL3 or ACSBG2 or SLC27A2 or ACSL1 or ACSL6 or ACSL5

45. HMR_1281, EC 1.1.1.184
   10,11-dihydro-12-epi-LTB4 + NADP+ ⇌ 10,11-dihydro-12-oxo-LTB4 + H+ + NADPH  (mitochondrion)
   Genes: DHRS4 or CBR1 or CBR3

46. Carbonyl Reductase (NADPH), EC 1.1.1.184
   leukotriene B4 + NADP+ → 12-keto-LTB4 + H+ + NADPH  (mitochondrion)
   Genes: DHRS4 or CBR1 or CBR3

47. HMR_1103, EC 1.1.1.184
   leukotriene B4 + NAD+ → 12-keto-LTB4 + H+ + NADH  (endoplasmic reticulum)
   Genes: DHRS4 or CBR1 or CBR3

48. HMR_1108, EC 1.14.13.30
   12-keto-LTB4 + H+ + NADPH + O2 → 12-oxo-20-hydroxy-LTB4 + H2O + NADP+  (endoplasmic reticulum)
   Genes: CYP4F11 or CYP4F22 or CYP4F2 or CYP4F8 or CYP4F3

49. HMR_1110, EC 1.14.13.30
   12-oxo-20-hydroxy-LTB4 + H+ + NADPH + O2 → 12-oxo-20-dihydroxy-LTB4 + H2O + NADP+  (endoplasmic reticulum)
   Genes: CYP4F11 or CYP4F22 or CYP4F2 or CYP4F8 or CYP4F3

50. HMR_1112, EC 1.14.13.30
   12-oxo-20-dihydroxy-LTB4 + H+ + NADPH + O2 → 12-oxo-20-trihydroxy-LTB4 + H2O + NADP+  (endoplasmic reticulum)
   Genes: CYP4F11 or CYP4F22 or CYP4F2 or CYP4F8 or CYP4F3

51. HMR_1115
   12-oxo-20-carboxy-LTB4 + H2O ⇌ 12-oxo-20-trihydroxy-LTB4  (endoplasmic reticulum)

52. HMR_1121, EC 2.5.1.18
   12-keto-LTB4 + GSH ⇌ 12-oxo-c-LTB3  (endoplasmic reticulum)
   Genes: MGST1 or GSTO2 or GSTP1 or MGST2 or GSTT2 or GSTZ1 or GSTT2B or GSTM1 or GSTM5 or GSTM3 or MGST3 or PTGES or GSTO1 or HPGDS or GSTM4 or GSTA4 or GSTA3 or GSTA5 or ENSG00000184674 or GSTK1 or GSTM2 or GSTA1 or GSTA2

53. HMR_1105, EC 1.1.1.184
   leukotriene B4 + NADP+ → 12-keto-LTB4 + H+ + NADPH  (compartment p)
   Genes: DHRS4 or CBR1 or CBR3

54. HMR_1122, EC 2.5.1.18
   12-keto-LTB4 + GSH ⇌ 12-oxo-c-LTB3  (compartment p)
   Genes: MGST1 or GSTO2 or GSTP1 or MGST2 or GSTT2 or GSTZ1 or GSTT2B or GSTM1 or GSTM5 or GSTM3 or MGST3 or PTGES or GSTO1 or HPGDS or GSTM4 or GSTA4 or GSTA3 or GSTA5 or ENSG00000184674 or GSTK1 or GSTM2 or GSTA1 or GSTA2

55. HMR_1125, EC 1.1.1.184
   10,11-dihydro-12R-hydroxy-LTC4 + NADP+ ⇌ 12-oxo-c-LTB3 + H+ + NADPH  (compartment p)
   Genes: DHRS4 or CBR1 or CBR3

56. HMR_1230, EC 1.3.1.-
   12-keto-LTB4 + H+ + NADH → 10,11-dihydro-12-oxo-LTB4 + NAD+  (compartment p)
   Genes: PTGR1 or HSD17B12 or TECRL

57. HMR_1233, EC 1.1.1.184
   10,11-dihydro-12-oxo-LTB4 + H+ + NADPH → 10,11-dihydro-LTB4 + NADP+  (compartment p)
   Genes: DHRS4 or CBR1 or CBR3

58. HMR_1266, EC 6.2.1.3
   10,11-dihydro-LTB4-CoA + AMP + PPi ⇌ 10,11-dihydro-LTB4 + ATP + CoA  (compartment p)
   Genes: ACSL4 or ACSBG1 or ACSL3 or ACSBG2 or SLC27A2 or ACSL1 or ACSL6 or ACSL5

59. HMR_1282, EC 1.1.1.184
   10,11-dihydro-12-epi-LTB4 + NADP+ ⇌ 10,11-dihydro-12-oxo-LTB4 + H+ + NADPH  (compartment p)
   Genes: DHRS4 or CBR1 or CBR3

60. HMR_1106, EC 1.1.1.184
   leukotriene B4 + NAD+ → 12-keto-LTB4 + H+ + NADH  (compartment p)
   Genes: DHRS4 or CBR1 or CBR3

61. HMR_1116, EC 1.1.1.184
   12-oxo-10,11-dihydro-20-COOH-LTB4 + NADP+ ⇌ 12-oxo-20-carboxy-LTB4 + H+ + NADPH  (cytosol)
   Genes: DHRS4 or CBR1 or CBR3

62. HMR_1117, EC 1.1.1.184
   12-oxo-10,11-dihydro-20-COOH-LTB4 + NADP+ ⇌ 12-oxo-20-carboxy-LTB4 + H+ + NADPH  (endoplasmic reticulum)
   Genes: DHRS4 or CBR1 or CBR3

63. Leukotriene-B4 20-Monooxygenase, EC 1.14.13.30
   H+ + leukotriene B4 + NADPH + O2 → 20-OH-LTB4 + H2O + NADP+  (mitochondrion)
   Genes: CYP4F11 or CYP4F22 or CYP4F2 or CYP4F8 or CYP4F3

64. HMR_1130, EC 1.1.1.1
   20-OH-LTB4 + NAD+ ⇌ 20-oxo-LTB4 + H+ + NADH  (mitochondrion)
   Genes: ADHFE1 or ADH6 or ADH1A or ADH7 or ADH1B or ADH5 or ADH4 or ADH1C

65. HMR_1133, EC 1.2.1.3
   20-COOH-LTB4 + H+ + NADH ⇌ 20-oxo-LTB4 + H2O + NAD+  (mitochondrion)
   Genes: ALDH3A2 or ALDH2 or ALDH1B1 or ALDH9A1 or ALDH7A1

66. HMR_1128, EC 1.14.13.30
   H+ + leukotriene B4 + NADPH + O2 → 20-OH-LTB4 + H2O + NADP+  (endoplasmic reticulum)
   Genes: CYP4F11 or CYP4F22 or CYP4F2 or CYP4F8 or CYP4F3

67. HMR_1131, EC 1.1.1.1
   20-OH-LTB4 + NAD+ ⇌ 20-oxo-LTB4 + H+ + NADH  (endoplasmic reticulum)
   Genes: ADHFE1 or ADH6 or ADH1A or ADH7 or ADH1B or ADH5 or ADH4 or ADH1C

68. HMR_1134, EC 1.2.1.3
   20-COOH-LTB4 + H+ + NADH ⇌ 20-oxo-LTB4 + H2O + NAD+  (endoplasmic reticulum)
   Genes: ALDH3A2 or ALDH2 or ALDH1B1 or ALDH9A1 or ALDH7A1

69. HMR_1136
   20-dihydroxy-LTB4 ⇌ 20-oxo-LTB4 + H2O  (endoplasmic reticulum)

70. HMR_1138, EC 1.14.13.30
   20-OH-LTB4 + H+ + NADPH + O2 → 20-dihydroxy-LTB4 + H2O + NADP+  (endoplasmic reticulum)
   Genes: CYP4F11 or CYP4F22 or CYP4F2 or CYP4F8 or CYP4F3

71. HMR_1140, EC 1.14.13.30
   20-dihydroxy-LTB4 + H+ + NADPH + O2 → 20-trihydroxy-LTB4 + H2O + NADP+  (endoplasmic reticulum)
   Genes: CYP4F11 or CYP4F22 or CYP4F2 or CYP4F8 or CYP4F3

72. HMR_1142
   20-COOH-LTB4 + H2O ⇌ 20-trihydroxy-LTB4  (endoplasmic reticulum)

73. HMR_1146, EC 1.1.1.184
   5-oxo-6-trans-LTB4 + H+ + NADPH ⇌ 6-trans-LTB4 + NADP+  (cytosol)
   Genes: DHRS4 or CBR1 or CBR3

74. HMR_1147, EC 1.1.1.184
   5-oxo-6-trans-LTB4 + H+ + NADPH ⇌ 6-trans-LTB4 + NADP+  (mitochondrion)
   Genes: DHRS4 or CBR1 or CBR3

75. HMR_1148, EC 1.1.1.184
   5-oxo-6-trans-LTB4 + H+ + NADPH ⇌ 6-trans-LTB4 + NADP+  (compartment p)
   Genes: DHRS4 or CBR1 or CBR3

76. HMR_1149
   5-oxo-6-trans-LTB4 + H+ + NADPH ⇌ 6,7-dihydro-5-oxo-LTB4 + NADP+  (cytosol)
   Genes: CYP3A43 or CYP2D6 or CYP3A5 or CYP2C18 or CYP2E1 or CYP2J2 or CYP19A1 or CYP1B1 or CYP2C9 or CYP2C8 or CYP1A1 or CYP1A2 or CYP4B1 or CYP2U1 or CYP3A4 or CYP3A7 or CYP2S1 or CYP4F11 or CYP4Z1 or CYP4F12 or CYP4X1 or CYP4F8 or CYP2B6 or CYP2F1 or CYP2A13 or CYP2A7 or CYP2A6

77. HMR_1153, EC 1.14.14.1
   6,7-dihydro-5-oxo-LTB4 + H+ + NADPH ⇌ 6,7-dihydro-LTB4 + NADP+  (cytosol)
   Genes: CYP3A4 [CYP3A] or CYP3A43 or CYP2D6 or CYP3A5 or CYP2C18 or CYP2E1 or CYP2J2 or CYP19A1 or CYP1B1 or CYP2C9 or CYP2C8 or CYP1A1 or CYP1A2 or CYP4B1 or CYP2U1 or CYP3A4 or CYP3A7 or CYP2C19 or CYP2S1 or CYP4F11 or CYP4Z1 or CYP4F12 or CYP4X1 or CYP4F8 or CYP2B6 or CYP2F1 or CYP2A13 or CYP2A7 or CYP2A6

78. HMR_1157, EC 6.2.1.3
   5-oxo-12(R)-hydroxy-eicosa-(8E,10E,14Z)-trienoyl-CoA + AMP + PPi ⇌ 6,7-dihydro-5-oxo-LTB4 + ATP + CoA  (cytosol)
   Genes: ACSL4 or ACSBG1 or ACSL3 or ACSBG2 or SLC27A2 or ACSL1 or ACSL6 or ACSL5

79. HMR_1150
   5-oxo-6-trans-LTB4 + H+ + NADPH ⇌ 6,7-dihydro-5-oxo-LTB4 + NADP+  (mitochondrion)
   Genes: CYP3A43 or CYP2D6 or CYP3A5 or CYP2C18 or CYP2E1 or CYP2J2 or CYP19A1 or CYP1B1 or CYP2C9 or CYP2C8 or CYP1A1 or CYP1A2 or CYP4B1 or CYP2U1 or CYP3A4 or CYP3A7 or CYP2S1 or CYP4F11 or CYP4Z1 or CYP4F12 or CYP4X1 or CYP4F8 or CYP2B6 or CYP2F1 or CYP2A13 or CYP2A7 or CYP2A6

80. HMR_1154, EC 1.14.14.1
   6,7-dihydro-5-oxo-LTB4 + H+ + NADPH ⇌ 6,7-dihydro-LTB4 + NADP+  (mitochondrion)
   Genes: CYP3A4 [CYP3A] or CYP3A43 or CYP2D6 or CYP3A5 or CYP2C18 or CYP2E1 or CYP2J2 or CYP19A1 or CYP1B1 or CYP2C9 or CYP2C8 or CYP1A1 or CYP1A2 or CYP4B1 or CYP2U1 or CYP3A4 or CYP3A7 or CYP2C19 or CYP2S1 or CYP4F11 or CYP4Z1 or CYP4F12 or CYP4X1 or CYP4F8 or CYP2B6 or CYP2F1 or CYP2A13 or CYP2A7 or CYP2A6

81. HMR_1158, EC 6.2.1.3
   5-oxo-12(R)-hydroxy-eicosa-(8E,10E,14Z)-trienoyl-CoA + AMP + PPi ⇌ 6,7-dihydro-5-oxo-LTB4 + ATP + CoA  (mitochondrion)
   Genes: ACSL4 or ACSBG1 or ACSL3 or ACSBG2 or SLC27A2 or ACSL1 or ACSL6 or ACSL5

82. HMR_1151
   5-oxo-6-trans-LTB4 + H+ + NADPH ⇌ 6,7-dihydro-5-oxo-LTB4 + NADP+  (endoplasmic reticulum)
   Genes: CYP3A43 or CYP2D6 or CYP3A5 or CYP2C18 or CYP2E1 or CYP2J2 or CYP19A1 or CYP1B1 or CYP2C9 or CYP2C8 or CYP1A1 or CYP1A2 or CYP4B1 or CYP2U1 or CYP3A4 or CYP3A7 or CYP2S1 or CYP4F11 or CYP4Z1 or CYP4F12 or CYP4X1 or CYP4F8 or CYP2B6 or CYP2F1 or CYP2A13 or CYP2A7 or CYP2A6

83. HMR_1155, EC 1.14.14.1
   6,7-dihydro-5-oxo-LTB4 + H+ + NADPH ⇌ 6,7-dihydro-LTB4 + NADP+  (endoplasmic reticulum)
   Genes: CYP3A4 [CYP3A] or CYP3A43 or CYP2D6 or CYP3A5 or CYP2C18 or CYP2E1 or CYP2J2 or CYP19A1 or CYP1B1 or CYP2C9 or CYP2C8 or CYP1A1 or CYP1A2 or CYP4B1 or CYP2U1 or CYP3A4 or CYP3A7 or CYP2C19 or CYP2S1 or CYP4F11 or CYP4Z1 or CYP4F12 or CYP4X1 or CYP4F8 or CYP2B6 or CYP2F1 or CYP2A13 or CYP2A7 or CYP2A6

84. HMR_1159, EC 6.2.1.3
   5-oxo-12(R)-hydroxy-eicosa-(8E,10E,14Z)-trienoyl-CoA + AMP + PPi ⇌ 6,7-dihydro-5-oxo-LTB4 + ATP + CoA  (endoplasmic reticulum)
   Genes: ACSL4 or ACSBG1 or ACSL3 or ACSBG2 or SLC27A2 or ACSL1 or ACSL6 or ACSL5

85. HMR_1152
   5-oxo-6-trans-LTB4 + H+ + NADPH ⇌ 6,7-dihydro-5-oxo-LTB4 + NADP+  (compartment p)
   Genes: CYP3A43 or CYP2D6 or CYP3A5 or CYP2C18 or CYP2E1 or CYP2J2 or CYP19A1 or CYP1B1 or CYP2C9 or CYP2C8 or CYP1A1 or CYP1A2 or CYP4B1 or CYP2U1 or CYP3A4 or CYP3A7 or CYP2S1 or CYP4F11 or CYP4Z1 or CYP4F12 or CYP4X1 or CYP4F8 or CYP2B6 or CYP2F1 or CYP2A13 or CYP2A7 or CYP2A6

86. HMR_1156, EC 1.14.14.1
   6,7-dihydro-5-oxo-LTB4 + H+ + NADPH ⇌ 6,7-dihydro-LTB4 + NADP+  (compartment p)
   Genes: CYP3A4 [CYP3A] or CYP3A43 or CYP2D6 or CYP3A5 or CYP2C18 or CYP2E1 or CYP2J2 or CYP19A1 or CYP1B1 or CYP2C9 or CYP2C8 or CYP1A1 or CYP1A2 or CYP4B1 or CYP2U1 or CYP3A4 or CYP3A7 or CYP2C19 or CYP2S1 or CYP4F11 or CYP4Z1 or CYP4F12 or CYP4X1 or CYP4F8 or CYP2B6 or CYP2F1 or CYP2A13 or CYP2A7 or CYP2A6

87. HMR_1160, EC 6.2.1.3
   5-oxo-12(R)-hydroxy-eicosa-(8E,10E,14Z)-trienoyl-CoA + AMP + PPi ⇌ 6,7-dihydro-5-oxo-LTB4 + ATP + CoA  (compartment p)
   Genes: ACSL4 or ACSBG1 or ACSL3 or ACSBG2 or SLC27A2 or ACSL1 or ACSL6 or ACSL5

88. HMR_1161, EC 1.3.3.6
   5-oxo-12(R)-hydroxy-eicosa-(8E,10E,14Z)-trienoyl-CoA + O2 → 5-oxo-12(R)-hydroxy-eicosa-(2E,8E,10E,14Z)-tetraenoyl-CoA + H2O2  (mitochondrion)
   Genes: ACOX3 or ACOX1

89. HMR_1163, EC 4.2.1.17
   5-oxo-12(R)-hydroxy-eicosa-(2E,8E,10E,14Z)-tetraenoyl-CoA + H2O → 3(S),12(R)-dihydroxy-5-oxo-eicosa-(8E,10E,14Z)-trienoyl-CoA  (mitochondrion)
   Genes: HADHA or ECHS1

90. HMR_1165, EC 1.1.1.35, 1.1.1.211
   3(S),12(R)-dihydroxy-5-oxo-eicosa-(8E,10E,14Z)-trienoyl-CoA + NAD+ → 3,5-dioxo-12(R)-hydroxy-eicosa-(8E,10E,14Z)-trienoyl-CoA + H+ + NADH  (mitochondrion)
   Genes: HSD17B10 or HADHA or HADH

91. HMR_1167, EC 2.3.1.16, 1.1.1.211
   3,5-dioxo-12(R)-hydroxy-eicosa-(8E,10E,14Z)-trienoyl-CoA + CoA → 3-oxo-10(R)-hydroxy-octadeca-(6E,8E,12Z)-trienoyl-CoA + acetyl-CoA  (mitochondrion)
   Genes: HADHA or HADHB or ACAA2

92. HMR_1170, EC 3.1.2.2
   3-oxo-10(R)-hydroxy-octadeca-(6E,8E,12Z)-trienoyl-CoA + H2O → 3-oxo-10(R)-hydroxy-octadeca-(6E,8E,12Z)-trienoate + CoA  (mitochondrion)
   Genes: ACOT7 or ACOT2 or BAAT or ACOT4 or ACOT1 or ACOT6 or ENSG00000205794

93. HMR_1162, EC 1.3.3.6
   5-oxo-12(R)-hydroxy-eicosa-(8E,10E,14Z)-trienoyl-CoA + O2 → 5-oxo-12(R)-hydroxy-eicosa-(2E,8E,10E,14Z)-tetraenoyl-CoA + H2O2  (compartment p)
   Genes: ACOX3 or ACOX1

94. HMR_1164, EC 4.2.1.17
   5-oxo-12(R)-hydroxy-eicosa-(2E,8E,10E,14Z)-tetraenoyl-CoA + H2O → 3(S),12(R)-dihydroxy-5-oxo-eicosa-(8E,10E,14Z)-trienoyl-CoA  (compartment p)
   Genes: EHHADH

95. HMR_1166, EC 1.1.1.35, 1.1.1.211
   3(S),12(R)-dihydroxy-5-oxo-eicosa-(8E,10E,14Z)-trienoyl-CoA + NAD+ → 3,5-dioxo-12(R)-hydroxy-eicosa-(8E,10E,14Z)-trienoyl-CoA + H+ + NADH  (compartment p)
   Genes: EHHADH or HSD17B4

96. HMR_1168, EC 2.3.1.16
   3,5-dioxo-12(R)-hydroxy-eicosa-(8E,10E,14Z)-trienoyl-CoA + CoA → 3-oxo-10(R)-hydroxy-octadeca-(6E,8E,12Z)-trienoyl-CoA + acetyl-CoA  (compartment p)
   Genes: ACAA1 or MYO5B

97. HMR_1171, EC 3.1.2.2
   3-oxo-10(R)-hydroxy-octadeca-(6E,8E,12Z)-trienoyl-CoA + H2O → 3-oxo-10(R)-hydroxy-octadeca-(6E,8E,12Z)-trienoate + CoA  (compartment p)
   Genes: ACOT7 or ACOT2 or BAAT or ACOT4 or ACOT1 or ACOT6 or ENSG00000205794

98. HMR_1186
   5-oxo-(6E)-12-epi-LTB4 ⇌ 5-oxo-12-HETE  (cytosol)

99. HMR_1190, EC 1.1.1.184
   5-oxo-(6E)-12-epi-LTB4 + H+ + NADPH ⇌ 6-trans-12-epi-LTB4 + NADP+  (cytosol)
   Genes: DHRS4 or CBR1 or CBR3

100. HMR_1191, EC 1.1.1.184
   5-oxo-(6E)-12-epi-LTB4 + H+ + NADPH ⇌ 6-trans-12-epi-LTB4 + NADP+  (mitochondrion)
   Genes: DHRS4 or CBR1 or CBR3

101. HMR_1192, EC 1.1.1.184
   5-oxo-(6E)-12-epi-LTB4 + H+ + NADPH ⇌ 6-trans-12-epi-LTB4 + NADP+  (compartment p)
   Genes: DHRS4 or CBR1 or CBR3

102. HMR_1193, EC 1.14.14.1
   5-oxo-(6E)-12-epi-LTB4 + H+ + NADPH ⇌ 6,7-dihydro-5-oxo-12-epi-LTB4 + NADP+  (cytosol)
   Genes: CYP3A4 [CYP3A] or CYP3A43 or CYP2D6 or CYP3A5 or CYP2C18 or CYP2E1 or CYP2J2 or CYP19A1 or CYP1B1 or CYP2C9 or CYP2C8 or CYP1A1 or CYP1A2 or CYP4B1 or CYP2U1 or CYP3A4 or CYP3A7 or CYP2C19 or CYP2S1 or CYP4F11 or CYP4Z1 or CYP4F12 or CYP4X1 or CYP4F8 or CYP2B6 or CYP2F1 or CYP2A13 or CYP2A7 or CYP2A6

103. HMR_1197
   6,7-dihydro-12-epi-LTB4 + NADP+ ⇌ 6,7-dihydro-5-oxo-12-epi-LTB4 + H+ + NADPH  (cytosol)

104. HMR_1200, EC 6.2.1.3
   5-oxo-12(S)-hydroxy-eicosa-(8E,10E,14Z)-trienoyl-CoA + AMP + PPi ⇌ 6,7-dihydro-5-oxo-12-epi-LTB4 + ATP + CoA  (cytosol)
   Genes: ACSL4 or ACSBG1 or ACSL3 or ACSBG2 or SLC27A2 or ACSL1 or ACSL6 or ACSL5

105. HMR_1194, EC 1.14.14.1
   5-oxo-(6E)-12-epi-LTB4 + H+ + NADPH ⇌ 6,7-dihydro-5-oxo-12-epi-LTB4 + NADP+  (mitochondrion)
   Genes: CYP3A4 [CYP3A] or CYP3A43 or CYP2D6 or CYP3A5 or CYP2C18 or CYP2E1 or CYP2J2 or CYP19A1 or CYP1B1 or CYP2C9 or CYP2C8 or CYP1A1 or CYP1A2 or CYP4B1 or CYP2U1 or CYP3A4 or CYP3A7 or CYP2C19 or CYP2S1 or CYP4F11 or CYP4Z1 or CYP4F12 or CYP4X1 or CYP4F8 or CYP2B6 or CYP2F1 or CYP2A13 or CYP2A7 or CYP2A6

106. HMR_1198
   6,7-dihydro-12-epi-LTB4 + NADP+ ⇌ 6,7-dihydro-5-oxo-12-epi-LTB4 + H+ + NADPH  (mitochondrion)

107. HMR_1201, EC 6.2.1.3
   5-oxo-12(S)-hydroxy-eicosa-(8E,10E,14Z)-trienoyl-CoA + AMP + PPi ⇌ 6,7-dihydro-5-oxo-12-epi-LTB4 + ATP + CoA  (mitochondrion)
   Genes: ACSL4 or ACSBG1 or ACSL3 or ACSBG2 or SLC27A2 or ACSL1 or ACSL6 or ACSL5

108. HMR_1195, EC 1.14.14.1
   5-oxo-(6E)-12-epi-LTB4 + H+ + NADPH ⇌ 6,7-dihydro-5-oxo-12-epi-LTB4 + NADP+  (endoplasmic reticulum)
   Genes: CYP3A4 [CYP3A] or CYP3A43 or CYP2D6 or CYP3A5 or CYP2C18 or CYP2E1 or CYP2J2 or CYP19A1 or CYP1B1 or CYP2C9 or CYP2C8 or CYP1A1 or CYP1A2 or CYP4B1 or CYP2U1 or CYP3A4 or CYP3A7 or CYP2C19 or CYP2S1 or CYP4F11 or CYP4Z1 or CYP4F12 or CYP4X1 or CYP4F8 or CYP2B6 or CYP2F1 or CYP2A13 or CYP2A7 or CYP2A6

109. HMR_1202, EC 6.2.1.3
   5-oxo-12(S)-hydroxy-eicosa-(8E,10E,14Z)-trienoyl-CoA + AMP + PPi ⇌ 6,7-dihydro-5-oxo-12-epi-LTB4 + ATP + CoA  (endoplasmic reticulum)
   Genes: ACSL4 or ACSBG1 or ACSL3 or ACSBG2 or SLC27A2 or ACSL1 or ACSL6 or ACSL5

110. HMR_1196, EC 1.14.14.1
   5-oxo-(6E)-12-epi-LTB4 + H+ + NADPH ⇌ 6,7-dihydro-5-oxo-12-epi-LTB4 + NADP+  (compartment p)
   Genes: CYP3A4 [CYP3A] or CYP3A43 or CYP2D6 or CYP3A5 or CYP2C18 or CYP2E1 or CYP2J2 or CYP19A1 or CYP1B1 or CYP2C9 or CYP2C8 or CYP1A1 or CYP1A2 or CYP4B1 or CYP2U1 or CYP3A4 or CYP3A7 or CYP2C19 or CYP2S1 or CYP4F11 or CYP4Z1 or CYP4F12 or CYP4X1 or CYP4F8 or CYP2B6 or CYP2F1 or CYP2A13 or CYP2A7 or CYP2A6

111. HMR_1199
   6,7-dihydro-12-epi-LTB4 + NADP+ ⇌ 6,7-dihydro-5-oxo-12-epi-LTB4 + H+ + NADPH  (compartment p)

112. HMR_1203, EC 6.2.1.3
   5-oxo-12(S)-hydroxy-eicosa-(8E,10E,14Z)-trienoyl-CoA + AMP + PPi ⇌ 6,7-dihydro-5-oxo-12-epi-LTB4 + ATP + CoA  (compartment p)
   Genes: ACSL4 or ACSBG1 or ACSL3 or ACSBG2 or SLC27A2 or ACSL1 or ACSL6 or ACSL5

113. HMR_1204, EC 1.3.3.6
   5-oxo-12(S)-hydroxy-eicosa-(8E,10E,14Z)-trienoyl-CoA + O2 → 5-oxo-12(S)-hydroxy-eicosa-(2E,8E,10E,14Z)-tetraenoyl-CoA + H2O2  (mitochondrion)
   Genes: ACOX3 or ACOX1

114. HMR_1206, EC 4.2.1.17
   5-oxo-12(S)-hydroxy-eicosa-(2E,8E,10E,14Z)-tetraenoyl-CoA + H2O → 3(S),12(S)-dihydroxy-5-oxo-eicosa-(8E,10E,14Z)-trienoyl-CoA  (mitochondrion)
   Genes: HADHA or ECHS1

115. HMR_1208, EC 1.1.1.35, 1.1.1.211
   3(S),12(S)-dihydroxy-5-oxo-eicosa-(8E,10E,14Z)-trienoyl-CoA + NAD+ → 3,5-dioxo-12(S)-hydroxy-eicosa-(8E,10E,14Z)-trienoyl-CoA + H+ + NADH  (mitochondrion)
   Genes: HSD17B10 or HADHA or HADH

116. HMR_1210, EC 2.3.1.16, 1.1.1.211
   3,5-dioxo-12(S)-hydroxy-eicosa-(8E,10E,14Z)-trienoyl-CoA + CoA → 3-oxo-10(S)-hydroxy-octadeca-(6E,8E,12Z)-trienoyl-CoA + acetyl-CoA  (mitochondrion)
   Genes: HADHA or HADHB or ACAA2

117. HMR_1212, EC 3.1.2.2
   3-oxo-10(S)-hydroxy-octadeca-(6E,8E,12Z)-trienoyl-CoA + H2O → 3-oxo-10(S)-hydroxy-octadeca-(6E,8E,12Z)-trienoate + CoA  (mitochondrion)
   Genes: ACOT7 or ACOT2 or BAAT or ACOT4 or ACOT1 or ACOT6 or ENSG00000205794

118. HMR_1205, EC 1.3.3.6
   5-oxo-12(S)-hydroxy-eicosa-(8E,10E,14Z)-trienoyl-CoA + O2 → 5-oxo-12(S)-hydroxy-eicosa-(2E,8E,10E,14Z)-tetraenoyl-CoA + H2O2  (compartment p)
   Genes: ACOX3 or ACOX1

119. HMR_1207, EC 4.2.1.17
   5-oxo-12(S)-hydroxy-eicosa-(2E,8E,10E,14Z)-tetraenoyl-CoA + H2O → 3(S),12(S)-dihydroxy-5-oxo-eicosa-(8E,10E,14Z)-trienoyl-CoA  (compartment p)
   Genes: EHHADH

120. HMR_1209, EC 1.1.1.35, 1.1.1.211
   3(S),12(S)-dihydroxy-5-oxo-eicosa-(8E,10E,14Z)-trienoyl-CoA + NAD+ → 3,5-dioxo-12(S)-hydroxy-eicosa-(8E,10E,14Z)-trienoyl-CoA + H+ + NADH  (compartment p)
   Genes: EHHADH or HSD17B4

121. HMR_1211, EC 2.3.1.16
   3,5-dioxo-12(S)-hydroxy-eicosa-(8E,10E,14Z)-trienoyl-CoA + CoA → 3-oxo-10(S)-hydroxy-octadeca-(6E,8E,12Z)-trienoyl-CoA + acetyl-CoA  (compartment p)
   Genes: ACAA1 or MYO5B

122. HMR_1213, EC 3.1.2.2
   3-oxo-10(S)-hydroxy-octadeca-(6E,8E,12Z)-trienoyl-CoA + H2O → 3-oxo-10(S)-hydroxy-octadeca-(6E,8E,12Z)-trienoate + CoA  (compartment p)
   Genes: ACOT7 or ACOT2 or BAAT or ACOT4 or ACOT1 or ACOT6 or ENSG00000205794

123. HMR_1245, EC 1.1.1.184
   20-COOH-10,11-dihydro-LTB4 + NADP+ → 20-COOH-LTB4 + H+ + NADPH  (mitochondrion)
   Genes: DHRS4 or CBR1 or CBR3

124. HMR_1247
   20-COOH-LTB4 + CoA + FAD + H2O + NAD+ → 18-COOH-LTB4 + acetyl-CoA + FADH2 + H+ + NADH  (mitochondrion)

125. HMR_1249, EC 6.2.1.3
   20-COOH-LTB4 + ATP + CoA ⇌ 20-CoA-20-oxo-LTB4 + AMP + PPi  (mitochondrion)
   Genes: ACSL4 or ACSBG1 or ACSL3 or ACSBG2 or SLC27A2 or ACSL1 or ACSL6 or ACSL5

126. HMR_1253, EC 1.3.3.6
   20-CoA-20-oxo-LTB4 + O2 → (18E)-20-oxo-20-CoA-LTB4 + H2O2  (mitochondrion)
   Genes: ACOX3 or ACOX1

127. HMR_1255, EC 4.2.1.17
   (18E)-20-oxo-20-CoA-LTB4 + H2O → 20-CoA-20-oxo-18r-hydroxy-LTB4  (mitochondrion)
   Genes: HADHA or ECHS1

128. HMR_1257, EC 1.1.1.35, 1.1.1.211
   20-CoA-20-oxo-18r-hydroxy-LTB4 + NAD+ → 18,20-dioxo-20-CoA-LTB4 + H+ + NADH  (mitochondrion)
   Genes: HSD17B10 or HADHA or HADH

129. HMR_1259, EC 2.3.1.16, 1.1.1.211
   18,20-dioxo-20-CoA-LTB4 + CoA → 18-CoA-18-oxo-dinor-LTB4 + acetyl-CoA  (mitochondrion)
   Genes: HADHA or HADHB or ACAA2

130. HMR_1261, EC 3.1.2.2
   18-CoA-18-oxo-dinor-LTB4 + H2O → CoA + omega-carboxy-trinor-LTB4  (mitochondrion)
   Genes: ACOT7 or ACOT2 or BAAT or ACOT4 or ACOT1 or ACOT6 or ENSG00000205794

131. HMR_1246, EC 1.1.1.184
   20-COOH-10,11-dihydro-LTB4 + NADP+ → 20-COOH-LTB4 + H+ + NADPH  (compartment p)
   Genes: DHRS4 or CBR1 or CBR3

132. HMR_1251, EC 6.2.1.3
   20-COOH-LTB4 + ATP + CoA ⇌ 20-CoA-20-oxo-LTB4 + AMP + PPi  (compartment p)
   Genes: ACSL4 or ACSBG1 or ACSL3 or ACSBG2 or SLC27A2 or ACSL1 or ACSL6 or ACSL5

133. HMR_1254, EC 1.3.3.6
   20-CoA-20-oxo-LTB4 + O2 → (18E)-20-oxo-20-CoA-LTB4 + H2O2  (compartment p)
   Genes: ACOX3 or ACOX1

134. HMR_1256, EC 4.2.1.17
   (18E)-20-oxo-20-CoA-LTB4 + H2O → 20-CoA-20-oxo-18r-hydroxy-LTB4  (compartment p)
   Genes: EHHADH

135. HMR_1258, EC 1.1.1.35, 1.1.1.211
   20-CoA-20-oxo-18r-hydroxy-LTB4 + NAD+ → 18,20-dioxo-20-CoA-LTB4 + H+ + NADH  (compartment p)
   Genes: EHHADH or HSD17B4

136. HMR_1260, EC 2.3.1.16
   18,20-dioxo-20-CoA-LTB4 + CoA → 18-CoA-18-oxo-dinor-LTB4 + acetyl-CoA  (compartment p)
   Genes: ACAA1 or MYO5B

137. HMR_1262, EC 3.1.2.2
   18-CoA-18-oxo-dinor-LTB4 + H2O → CoA + omega-carboxy-trinor-LTB4  (compartment p)
   Genes: ACOT7 or ACOT2 or BAAT or ACOT4 or ACOT1 or ACOT6 or ENSG00000205794

138. HMR_1250, EC 6.2.1.3
   20-COOH-LTB4 + ATP + CoA ⇌ 20-CoA-20-oxo-LTB4 + AMP + PPi  (endoplasmic reticulum)
   Genes: ACSL4 or ACSBG1 or ACSL3 or ACSBG2 or SLC27A2 or ACSL1 or ACSL6 or ACSL5

139. HMR_1265, EC 6.2.1.3
   10,11-dihydro-LTB4-CoA + AMP + PPi ⇌ 10,11-dihydro-LTB4 + ATP + CoA  (endoplasmic reticulum)
   Genes: ACSL4 or ACSBG1 or ACSL3 or ACSBG2 or SLC27A2 or ACSL1 or ACSL6 or ACSL5

140. HMR_1235, EC 1.14.13.30
   10,11-dihydro-LTB4 + H+ + NADPH + O2 → 20-OH-10,11-dihydro-LTB4 + H2O + NADP+  (endoplasmic reticulum)
   Genes: CYP4F11 or CYP4F22 or CYP4F2 or CYP4F8 or CYP4F3

141. HMR_1237, EC 1.14.13.30
   20-OH-10,11-dihydro-LTB4 + H+ + NADPH + O2 → 10,11-dihydro-20-dihydroxy-LTB4 + H2O + NADP+  (endoplasmic reticulum)
   Genes: CYP4F11 or CYP4F22 or CYP4F2 or CYP4F8 or CYP4F3

142. HMR_1239, EC 1.14.13.30
   10,11-dihydro-20-dihydroxy-LTB4 + H+ + NADPH + O2 → 10,11-dihydro-20-trihydroxy-LTB4 + H2O + NADP+  (endoplasmic reticulum)
   Genes: CYP4F11 or CYP4F22 or CYP4F2 or CYP4F8 or CYP4F3

143. HMR_1270, EC 1.3.3.6
   10,11-dihydro-LTB4-CoA + O2 → 5(S),12(R)-dihydroxy-eicosa-2,8-trans-6,14-cis-tetraenoyl-CoA + H2O2  (mitochondrion)
   Genes: ACOX3 or ACOX1

144. HMR_1272, EC 4.2.1.17
   5(S),12(R)-dihydroxy-eicosa-2,8-trans-6,14-cis-tetraenoyl-CoA + H2O → 3(S),5(S),12(R)-trihydroxy-eicosa-8-trans-6,14-cis-trienoyl-CoA  (mitochondrion)
   Genes: HADHA or ECHS1

145. HMR_1274, EC 1.1.1.35, 1.1.1.211
   3(S),5(S),12(R)-trihydroxy-eicosa-8-trans-6,14-cis-trienoyl-CoA + NAD+ → 3-oxo-5(S),12(R)-dihydroxy-eicosa-8-trans-6,14-cis-trienoyl-CoA + H+ + NADH  (mitochondrion)
   Genes: HSD17B10 or HADHA or HADH

146. HMR_1276, EC 2.3.1.16, 1.1.1.211
   3-oxo-5(S),12(R)-dihydroxy-eicosa-8-trans-6,14-cis-trienoyl-CoA + CoA → 3(S),10(R)-OH-octadeca-6-trans-4,12-cis-trienoyl-CoA + acetyl-CoA  (mitochondrion)
   Genes: HADHA or HADHB or ACAA2

147. HMR_1278, EC 3.1.2.2
   3(S),10(R)-OH-octadeca-6-trans-4,12-cis-trienoyl-CoA + H2O → 3(S),10(R)-OH-octadeca-6-trans-4,12-cis-trienoate + CoA  (mitochondrion)
   Genes: ACOT7 or ACOT2 or BAAT or ACOT4 or ACOT1 or ACOT6 or ENSG00000205794

148. HMR_1271, EC 1.3.3.6
   10,11-dihydro-LTB4-CoA + O2 → 5(S),12(R)-dihydroxy-eicosa-2,8-trans-6,14-cis-tetraenoyl-CoA + H2O2  (compartment p)
   Genes: ACOX3 or ACOX1

149. HMR_1273, EC 4.2.1.17
   5(S),12(R)-dihydroxy-eicosa-2,8-trans-6,14-cis-tetraenoyl-CoA + H2O → 3(S),5(S),12(R)-trihydroxy-eicosa-8-trans-6,14-cis-trienoyl-CoA  (compartment p)
   Genes: EHHADH

150. HMR_1275, EC 1.1.1.35, 1.1.1.211
   3(S),5(S),12(R)-trihydroxy-eicosa-8-trans-6,14-cis-trienoyl-CoA + NAD+ → 3-oxo-5(S),12(R)-dihydroxy-eicosa-8-trans-6,14-cis-trienoyl-CoA + H+ + NADH  (compartment p)
   Genes: EHHADH or HSD17B4

151. HMR_1277, EC 2.3.1.16
   3-oxo-5(S),12(R)-dihydroxy-eicosa-8-trans-6,14-cis-trienoyl-CoA + CoA → 3(S),10(R)-OH-octadeca-6-trans-4,12-cis-trienoyl-CoA + acetyl-CoA  (compartment p)
   Genes: ACAA1 or MYO5B

152. HMR_1279, EC 3.1.2.2
   3(S),10(R)-OH-octadeca-6-trans-4,12-cis-trienoyl-CoA + H2O → 3(S),10(R)-OH-octadeca-6-trans-4,12-cis-trienoate + CoA  (compartment p)
   Genes: ACOT7 or ACOT2 or BAAT or ACOT4 or ACOT1 or ACOT6 or ENSG00000205794

153. HMR_1287, EC 1.14.13.34
   H+ + leukotriene E4 + NADPH + O2 → 20-hydroxy-LTE4 + H2O + NADP+  (compartment p)

154. HMR_1288, EC 1.1.1.1
   20-hydroxy-LTE4 + NAD+ → 20-oxo-LTE4 + H+ + NADH  (compartment p)
   Genes: ADHFE1 or ADH6 or ADH1A or ADH7 or ADH1B or ADH5 or ADH4 or ADH1C

155. HMR_1289, EC 1.2.1.3
   20-oxo-LTE4 + H2O + NAD+ → 20-COOH-LTE4 + H+ + NADH  (compartment p)
   Genes: ALDH3A2 or ALDH2 or ALDH1B1 or ALDH9A1 or ALDH7A1

156. HMR_1290, EC 6.2.1.3
   20-COOH-LTE4-CoA + AMP + PPi ⇌ 20-COOH-LTE4 + ATP + CoA  (compartment p)
   Genes: ACSL4 or ACSBG1 or ACSL3 or ACSBG2 or SLC27A2 or ACSL1 or ACSL6 or ACSL5

157. HMR_1291, EC 1.3.3.6
   20-COOH-LTE4-CoA + O2 → (18E)-20-oxo-20-CoA-LTE4 + H2O2  (compartment p)
   Genes: ACOX3 or ACOX1

158. HMR_1292, EC 4.2.1.17
   (18E)-20-oxo-20-CoA-LTE4 + H2O → 18(R)-hydroxy-20-oxo-20-CoA-LTE4  (compartment p)
   Genes: EHHADH

159. HMR_1293, EC 1.1.1.35, 1.1.1.211
   18(R)-hydroxy-20-oxo-20-CoA-LTE4 + NAD+ → 20-COOH-18-oxo-LTE4-CoA + H+ + NADH  (compartment p)
   Genes: EHHADH or HSD17B4

160. HMR_1294, EC 2.3.1.16
   20-COOH-18-oxo-LTE4-CoA + CoA → acetyl-CoA + omega-COOH-dinor-LTE4-CoA  (compartment p)
   Genes: ACAA1 or MYO5B

161. HMR_1295, EC 3.1.2.2
   18-COOH-LTE4 + CoA ⇌ H2O + omega-COOH-dinor-LTE4-CoA  (compartment p)
   Genes: ACOT7 or ACOT2 or BAAT or ACOT4 or ACOT1 or ACOT6 or ENSG00000205794

162. HMR_1296, EC 1.3.3.6
   O2 + omega-COOH-dinor-LTE4-CoA → 18-COOH-(16E)-dinor-LTE5-CoA + 7 H+  (compartment p)
   Genes: ACOX3 or ACOX1

163. HMR_1297, EC 1.3.1.34
   18-COOH-(15E)-dinor-LTE4-CoA + NADP+ ⇌ 18-COOH-(16E)-dinor-LTE5-CoA + 6 H+ + NADPH  (compartment p)
   Genes: DECR1 or DECR2

164. HMR_1298, EC 5.3.3.8
   16e-18-oxo-18-CoA-dinor-LTE4 ⇌ 18-COOH-(15E)-dinor-LTE4-CoA  (compartment p)
   Genes: EHHADH or ECI1 or ECI2

165. HMR_1299, EC 4.2.1.17
   16e-18-oxo-18-CoA-dinor-LTE4 + H2O → 16(S)-hydroxy-18-oxo-18-CoA-LTE4  (compartment p)
   Genes: EHHADH

166. HMR_1300, EC 1.1.1.35, 1.1.1.211
   16(S)-hydroxy-18-oxo-18-CoA-LTE4 + NAD+ → 16,18-oxo-18-CoA-dinor-LTE4 + H+ + NADH  (compartment p)
   Genes: EHHADH or HSD17B4

167. HMR_1301, EC 2.3.1.16
   16e-18-oxo-18-CoA-dinor-LTE4 + CoA → acetyl-CoA + 5 H+ + omega-COOH-tetranor-LTE3-CoA  (compartment p)
   Genes: ACAA1 or MYO5B

168. HMR_1302, EC 3.1.2.27, 2.3.1.65
   H2O + omega-COOH-tetranor-LTE3-CoA → CoA + omega-COOH-tetranor-LTE3  (compartment p)
   Genes: ACOT8 or BAAT

169. HMR_1303, EC 1.3.3.6
   5 H+ + O2 + omega-COOH-tetranor-LTE3-CoA → (13E)-tetranor-16-oxo-16-CoA-LTE4 + H2O2  (compartment p)
   Genes: ACOX3 or ACOX1

170. HMR_1304, EC 3.1.2.2
   (13E)-tetranor-16-oxo-16-CoA-LTE4 + H2O → (13E)-tetranor-16-carboxy-LTE4 + CoA  (compartment p)
   Genes: ACOT7 or ACOT2 or BAAT or ACOT4 or ACOT1 or ACOT6 or ENSG00000205794

Subsystem: Leukotriene metabolism